One subsystem of AGORA2 Escherichia coli 09BKT078844, a genome-scale metabolic model of Escherichia coli 09BKT078844, version 2.01: 4 reactions and 9 genes.

1. Retinol Dehydrogenase (All-Trans), EC 1.1.1.1, 1.1.1.105
   NAD+ + All-trans-Retinol ⇌ H+ + NADH + All-trans-Retinal  (cytosol)
   Genes: BC27_RS22370 or BC27_RS15315 or BC27_RS00665 or BC27_RS04225 or BC27_RS16525

2. Retinol Isomerase (11-Cis), EC 5.2.1.7
   All-trans-Retinol ⇌ 11-cis-retinol  (cytosol)
   Genes: WP_001216325.1

3. Long-Chain-Alcohol O-Fatty-Acyltransferase, EC 2.3.1.75, 2.3.1.76, 2.3.1.135
   Palmitoyl-CoA (n-C16:0CoA) + 11-cis-retinol ⇌ 11-Cis-Retinyl-Palmitate + CoA  (cytosol)
   Genes: WP_000086716.1 or WP_000582946.1 or BC27_RS10470

4. Acyl-CoA:retinol O-acyltransferase
   Acyl coenzyme A + All-trans-Retinol ⇌ Retinyl Ester + CoA + H+  (cytosol)
   Genes: WP_000582946.1 or WP_000086716.1 or BC27_RS10470

Genes: WP_000086716.1, WP_000582946.1, BC27_RS10470, BC27_RS22370, BC27_RS15315, BC27_RS00665, BC27_RS04225, BC27_RS16525, WP_001216325.1

Subsystem: Vitamin A metabolism